Cardiolipin Biosynthesis CL(8:0/15:0/i-24:0/a-25:0) (PW233712)

Organism: Homo sapiens
Category: Metabolic

Description:
Cardiolipin (CL) is an important component of the inner mitochondrial membrane where it constitutes about 20% of the total lipid composition. It is essential for the optimal function of numerous enzymes that are involved in mitochondrial energy metabolism (Wikipedia). Cardiolipin biosynthesis occurs mainly in the mitochondria, but there also exists an alternative synthesis route for CDP-diacylglycerol that takes place in the endoplasmic reticulum. This second route may supplement this pathway. All membrane-localized enzymes are coloured dark green in the image. First, dihydroxyacetone phosphate (or glycerone phosphate) from glycolysis is used by the cytosolic enzyme glycerol-3-phosphate dehydrogenase [NAD(+)] to synthesize sn-glycerol 3-phosphate. Second, the mitochondrial outer membrane enzyme glycerol-3-phosphate acyltransferase esterifies an acyl-group to the sn-1 position of sn-glycerol 3-phosphate to form 1-acyl-sn-glycerol 3-phosphate (lysophosphatidic acid or LPA). Third, the enzyme 1-acyl-sn-glycerol-3-phosphate acyltransferase converts LPA into phosphatidic acid (PA or 1,2-diacyl-sn-glycerol 3-phosphate) by esterifying an acyl-group to the sn-2 position of the glycerol backbone. PA is then transferred to the inner mitochondrial membrane to continue cardiolipin synthesis. Fourth, magnesium-dependent phosphatidate cytidylyltransferase catalyzes the conversion of PA into CDP-diacylglycerol. Fifth, CDP-diacylglycerol--glycerol-3-phosphate 3-phosphatidyltransferase synthesizes phosphatidylglycerophosphate (PGP). Sixth, phosphatidylglycerophosphatase and protein-tyrosine phosphatase dephosphorylates PGP to form phosphatidylglycerol (PG). Last, cardiolipin synthase catalyzes the synthesis of cardiolipin by transferring a phosphatidyl group from a second CDP-diacylglycerol to PG. It requires a divalent metal cation cofactor.

Proteins:
Glycerol-3-phosphate dehydrogenase [NAD(+)], cytoplasmic (GPD1, P21695); 1-Acyl-sn-glycerol-3-phosphate acyltransferase epsilon (AGPAT5, Q9NUQ2); Phosphatidate cytidylyltransferase 2 (CDS2, O95674); CDP-diacylglycerol--glycerol-3-phosphate 3-phosphatidyltransferase, mitochondrial (PGS1, Q32NB8); Phosphatidylglycerophosphatase and protein-tyrosine phosphatase 1 (PTPMT1, Q8WUK0); Cardiolipin synthase (CRLS1, Q9UJA2); Glycerol-3-phosphate acyltransferase

Genes in the diagram:
GPAM

Metabolites:
CDP-DG(i-24:0/a-25:0); Coenzyme A; Cytidine monophosphate; Cytidine triphosphate; Dihydroxyacetone phosphate; Glycerol 3-phosphate; Hydrogen Ion; LysoPA(8:0/0:0); NAD; NADH; Octanoyl-CoA; PA(8:0/15:0); Pentadecanoyl-CoA; PG(16:0/16:0); Phosphate; Pyrophosphate; Water

Reactions among these elements:
1. Dihydroxyacetone phosphate + NADH => Glycerol 3-phosphate + NAD; catalysed by Glycerol-3-phosphate dehydrogenase [NAD(+)], cytoplasmic (GPD1)
2. Octanoyl-CoA + Glycerol 3-phosphate => Coenzyme A + LysoPA(8:0/0:0); catalysed by Glycerol-3-phosphate acyltransferase (GPAM)
3. LysoPA(8:0/0:0) + Pentadecanoyl-CoA => Coenzyme A + PA(8:0/15:0); catalysed by 1-Acyl-sn-glycerol-3-phosphate acyltransferase epsilon

References:
PMID 16678169, PMID 21173190, PMID 22409430, PMID 18238778, PMID 16460752